cellulose degradation II (fungi) in an organism or community that the file does not name
Subsystem of filtered-Reactions.tbl (DriesClose/Validation-PaRMMoSaHN), a genome-scale metabolic model of an organism or community that the file does not name. It holds 16 reactions and 9 genes.

1. cellobiose glucohydrolase (rxn00020_c0), EC 3.2.1.21
   H2O + CELB => 2 beta-D-Glucose  (cytosol)
   Genes: KDHFCO_01005 or KDHFCO_02295 or KDHFCO_03965 or KDHFCO_05010 or KDHFCO_05015 or KDHFCO_05270 or KDHFCO_05495 or KDHFCO_07585 or KDHFCO_09030

2. cellobiose glucohydrolase (rxn00222_c0), EC 3.2.1.21
   H2O + CELB => 2 D-Glucose  (cytosol)
   Genes: KDHFCO_01005 or KDHFCO_02295 or KDHFCO_03965 or KDHFCO_05010 or KDHFCO_05015 or KDHFCO_05270 or KDHFCO_05495 or KDHFCO_07585 or KDHFCO_09030

3. beta-glucosidase (methyl-alpha-D-glucoside) (rxn09978_c0), EC 3.2.1.21
   H2O + alpha-Methyl-D-glucoside <=> D-Glucose + Methanol  (cytosol)
   Genes: KDHFCO_01005 or KDHFCO_02295 or KDHFCO_03965 or KDHFCO_05010 or KDHFCO_05015 or KDHFCO_05270 or KDHFCO_05495 or KDHFCO_07585 or KDHFCO_09030

4. beta-glucosidase (rxn09979_c0), EC 3.2.1.21
   H2O + beta-Methylglucoside <=> D-Glucose + Methanol  (cytosol)
   Genes: KDHFCO_01005 or KDHFCO_02295 or KDHFCO_03965 or KDHFCO_05010 or KDHFCO_05015 or KDHFCO_05270 or KDHFCO_05495 or KDHFCO_07585 or KDHFCO_09030

5. beta-D-Glucosyl-2-coumarinate glucohydrolase (rxn03402_c0), EC 3.2.1.21
   H2O + beta-D-Glucosyl-2-coumarinate => D-Glucose + 2-Coumarinate  (cytosol)
   Genes: KDHFCO_01005 or KDHFCO_02295 or KDHFCO_03965 or KDHFCO_05010 or KDHFCO_05015 or KDHFCO_05270 or KDHFCO_05495 or KDHFCO_07585 or KDHFCO_09030

6. D-Glucoside glucohydrolase (rxn06403_c0), EC 3.2.1.21
   H2O + D-Glucoside => D-Glucose + ROH  (cytosol)
   Genes: KDHFCO_01005 or KDHFCO_02295 or KDHFCO_03965 or KDHFCO_05010 or KDHFCO_05015 or KDHFCO_05270 or KDHFCO_05495 or KDHFCO_07585 or KDHFCO_09030

7. Cyanoglycoside glucohydrolase (rxn06823_c0), EC 3.2.1.21
   H2O + Cyanoglycoside => D-Glucose + Cyanohydrin  (cytosol)
   Genes: KDHFCO_01005 or KDHFCO_02295 or KDHFCO_03965 or KDHFCO_05010 or KDHFCO_05015 or KDHFCO_05270 or KDHFCO_05495 or KDHFCO_07585 or KDHFCO_09030

8. cellobiose glucohydrolase (rxn15007_c0), EC 3.2.1.21
   H2O + beta-Cellobiose => 2 beta-D-Glucose  (cytosol)
   Genes: KDHFCO_01005 or KDHFCO_02295 or KDHFCO_03965 or KDHFCO_05010 or KDHFCO_05015 or KDHFCO_05270 or KDHFCO_05495 or KDHFCO_07585 or KDHFCO_09030

9. cellobiose glucohydrolase (rxn15033_c0), EC 3.2.1.21
   H2O + alpha-Cellobiose => 2 ALPHA-D-GLUCOSE  (cytosol)
   Genes: KDHFCO_01005 or KDHFCO_02295 or KDHFCO_03965 or KDHFCO_05010 or KDHFCO_05015 or KDHFCO_05270 or KDHFCO_05495 or KDHFCO_07585 or KDHFCO_09030

10. Cyanoglycoside glucohydrolase (rxn15501_c0), EC 3.2.1.21
   H2O + Cyanoglycoside => beta-D-Glucose + Cyanohydrin  (cytosol)
   Genes: KDHFCO_01005 or KDHFCO_02295 or KDHFCO_03965 or KDHFCO_05010 or KDHFCO_05015 or KDHFCO_05270 or KDHFCO_05495 or KDHFCO_07585 or KDHFCO_09030

11. Cyanoglycoside glucohydrolase (rxn15502_c0), EC 3.2.1.21
   H2O + Cyanoglycoside => Cyanohydrin + ALPHA-D-GLUCOSE  (cytosol)
   Genes: KDHFCO_01005 or KDHFCO_02295 or KDHFCO_03965 or KDHFCO_05010 or KDHFCO_05015 or KDHFCO_05270 or KDHFCO_05495 or KDHFCO_07585 or KDHFCO_09030

12. beta-D-Glucosyl-2-coumarinate glucohydrolase (rxn15505_c0), EC 3.2.1.21
   H2O + beta-D-Glucosyl-2-coumarinate => beta-D-Glucose + 2-Coumarinate  (cytosol)
   Genes: KDHFCO_01005 or KDHFCO_02295 or KDHFCO_03965 or KDHFCO_05010 or KDHFCO_05015 or KDHFCO_05270 or KDHFCO_05495 or KDHFCO_07585 or KDHFCO_09030

13. beta-D-Glucosyl-2-coumarinate glucohydrolase (rxn15506_c0), EC 3.2.1.21
   H2O + beta-D-Glucosyl-2-coumarinate => 2-Coumarinate + ALPHA-D-GLUCOSE  (cytosol)
   Genes: KDHFCO_01005 or KDHFCO_02295 or KDHFCO_03965 or KDHFCO_05010 or KDHFCO_05015 or KDHFCO_05270 or KDHFCO_05495 or KDHFCO_07585 or KDHFCO_09030

14. 1,4-beta-D-Glucan glucohydrolase (rxn15575_c0), EC 3.2.1.21
   H2O + Cellulose => beta-D-Glucose  (cytosol)
   Genes: KDHFCO_01005 or KDHFCO_02295 or KDHFCO_03965 or KDHFCO_05010 or KDHFCO_05015 or KDHFCO_05270 or KDHFCO_05495 or KDHFCO_07585 or KDHFCO_09030

15. Exo-cellobiohydrolase (rxn90111_c0), EC 3.2.1.91
   H2O + Cellotetraose => 2 CELB  (extracellular space)
   Genes: KDHFCO_01005 or KDHFCO_02295 or KDHFCO_03965 or KDHFCO_05010 or KDHFCO_05015 or KDHFCO_05270 or KDHFCO_05495 or KDHFCO_07585 or KDHFCO_09030

16. Extracellular cellulose degradation (rxn90112_c0), EC 3.2.1.21
   499 H2O + Cellulose-e0 => 500 D-Glucose  (extracellular space)
   Genes: KDHFCO_01005 or KDHFCO_02295 or KDHFCO_03965 or KDHFCO_05010 or KDHFCO_05015 or KDHFCO_05270 or KDHFCO_05495 or KDHFCO_07585 or KDHFCO_09030